Cardiolipin Biosynthesis CL(i-12:0/17:0/17:0/17:0) (SMP0665133)

Organism: Rattus norvegicus
Category: Metabolite Pathway / Metabolic
Propagated by homology from SMP0224624

Summary
Cardiolipin (CL) is an important component of the inner mitochondrial membrane where it constitutes about 20% of the total lipid composition. It is essential for the optimal function of numerous enzymes that are involved in mitochondrial energy metabolism (Wikipedia). Cardiolipin biosynthesis occurs mainly in the mitochondria, but there also exists an alternative synthesis route for CDP-diacylglycerol that takes place in the endoplasmic reticulum. This second route may supplement this pathway. All membrane-localized enzymes are coloured dark green in the image. First, dihydroxyacetone phosphate (or glycerone phosphate) from glycolysis is used by the cytosolic enzyme glycerol-3-phosphate dehydrogenase [NAD(+)] to synthesize sn-glycerol 3-phosphate. Second, the mitochondrial outer membrane enzyme glycerol-3-phosphate acyltransferase esterifies an acyl-group to the sn-1 position of sn-glycerol 3-phosphate to form 1-acyl-sn-glycerol 3-phosphate (lysophosphatidic acid or LPA). Third, the enzyme 1-acyl-sn-glycerol-3-phosphate acyltransferase converts LPA into phosphatidic acid (PA or 1,2-diacyl-sn-glycerol 3-phosphate) by esterifying an acyl-group to the sn-2 position of the glycerol backbone. PA is then transferred to the inner mitochondrial membrane to continue cardiolipin synthesis. Fourth, magnesium-dependent phosphatidate cytidylyltransferase catalyzes the conversion of PA into CDP-diacylglycerol. Fifth, CDP-diacylglycerol--glycerol-3-phosphate 3-phosphatidyltransferase synthesizes phosphatidylglycerophosphate (PGP). Sixth, phosphatidylglycerophosphatase and protein-tyrosine phosphatase dephosphorylates PGP to form phosphatidylglycerol (PG). Last, cardiolipin synthase catalyzes the synthesis of cardiolipin by transferring a phosphatidyl group from a second CDP-diacylglycerol to PG. It requires a divalent metal cation cofactor.

References
PMID 15057822, PMID 22673903, PMID 15489334, PMID 15632090